Bacteroidales_Bacterium_REF_RAST.mdl (vicru93/Community-scale-metabolic-modelling-in-AD): Galactose metabolism
Organism: Bacteroidales bacterium
5 reactions and 4 genes.
The model file names no subsystems; reactions are grouped by the subsystem or pathway that their identifiers have in BiGG, VMH, KEGG or MetaCyc, so a group may be only a fragment of its pathway.

1. UTP:D-Tagatose 6-phosphate 1-phosphotransferase (rxn02316_c0), EC 2.7.1.11
   UTP + D-Tagatose 6-phosphate -> UDP + H+ + D-Tagatose 1,6-biphosphate  (cytosol)
   Genes: Bacteroidales_Bacterium_REF_RAST.CDS.1888_mRNA and Bacteroidales_Bacterium_REF_RAST.CDS.1888
   KEGG R03238; MetaNetX MNXR108040

2. ATP:D-tagatose-6-phosphate 1-phosphotransferase (rxn02314_c0), EC 2.7.1.11, 2.7.1.56, 2.7.1.144
   ATP + D-Tagatose 6-phosphate <-> ADP + H+ + D-Tagatose 1,6-biphosphate  (cytosol)
   Genes: Bacteroidales_Bacterium_REF_RAST.CDS.1888_mRNA and Bacteroidales_Bacterium_REF_RAST.CDS.1888
   Rhea 12423, 12421; KEGG R03236; MetaNetX MNXR102509

3. ITP:D-Tagatose 6-phosphate 1-phosphotransferase (rxn02317_c0), EC 2.7.1.11
   ITP + D-Tagatose 6-phosphate <-> H+ + IDP + D-Tagatose 1,6-biphosphate  (cytosol)
   Genes: Bacteroidales_Bacterium_REF_RAST.CDS.1888_mRNA and Bacteroidales_Bacterium_REF_RAST.CDS.1888
   KEGG R03239; MetaNetX MNXR108041

4. CTP:D-Tagatose 6-phosphate 1-phosphotransferase (rxn02315_c0), EC 2.7.1.11
   CTP + D-Tagatose 6-phosphate -> H+ + CDP + D-Tagatose 1,6-biphosphate  (cytosol)
   Genes: Bacteroidales_Bacterium_REF_RAST.CDS.1888_mRNA and Bacteroidales_Bacterium_REF_RAST.CDS.1888
   KEGG R03237; MetaNetX MNXR108039

5. UDPglucose 4-epimerase (rxn00214_c0), EC 5.1.3.2
   UDP-glucose <-> UDP-galactose  (cytosol)
   Genes: Bacteroidales_Bacterium_REF_RAST.CDS.1155_mRNA and Bacteroidales_Bacterium_REF_RAST.CDS.1155
   Rhea 22171; KEGG R00291; MetaNetX MNXR138907, MNXR105057

Genes: Bacteroidales_Bacterium_REF_RAST.CDS.1888_mRNA, Bacteroidales_Bacterium_REF_RAST.CDS.1888, Bacteroidales_Bacterium_REF_RAST.CDS.1155_mRNA, Bacteroidales_Bacterium_REF_RAST.CDS.1155